output (mishakula-group/BioEMMA_article): methyl tert-butyl ether degradation
Organism: an organism or community that the file does not name
40 reactions and 11 genes.

1. Succinyl-CoA:acetyl-CoA C-acyltransferase, EC 2.3.1.16, 2.3.1.9
   CoA + 3-Oxoadipyl-CoA => Acetyl-CoA + Succinyl-CoA  (cytosol)
   Genes: BJKHBEAE_00895 or BJKHBEAE_00962 or BJKHBEAE_01083 or BJKHBEAE_03118 or BJKHBEAE_04013

2. Acetyl-CoA:acetyl-CoA C-acetyltransferase, EC 2.3.1.16, 2.3.1.9
   2 Acetyl-CoA <=> CoA + Acetoacetyl-CoA  (cytosol)
   Genes: BJKHBEAE_00895 or BJKHBEAE_00962 or BJKHBEAE_01083 or BJKHBEAE_03118 or BJKHBEAE_04013

3. (S)-3-Hydroxybutanoyl-CoA:NAD+ oxidoreductase, EC 1.1.1.35
   NAD + (S)-3-Hydroxybutyryl-CoA <=> H+ + NADH + Acetoacetyl-CoA  (cytosol)
   Genes: BJKHBEAE_00963 or BJKHBEAE_03119 or BJKHBEAE_04011

4. acetyl-CoA:propanoyl-CoA 2-C-acetyltransferase, EC 2.3.1.16, 2.3.1.9
   Acetyl-CoA + Propionyl-CoA <=> CoA + 2-Methylacetoacetyl-CoA  (cytosol)
   Genes: BJKHBEAE_00895 or BJKHBEAE_00962 or BJKHBEAE_01083 or BJKHBEAE_03118 or BJKHBEAE_04013

5. butanoyl-CoA:acetyl-CoA C-butanoyltransferase, EC 2.3.1.16, 2.3.1.9
   Acetyl-CoA + Butyryl-CoA <=> CoA + 3-Oxohexanoyl-CoA  (cytosol)
   Genes: BJKHBEAE_00895 or BJKHBEAE_00962 or BJKHBEAE_01083 or BJKHBEAE_03118 or BJKHBEAE_04013

6. (S)-Hydroxyhexanoyl-CoA:NAD+ oxidoreductase, EC 1.1.1.35
   NAD + (S)-Hydroxyhexanoyl-CoA <=> H+ + NADH + 3-Oxohexanoyl-CoA  (cytosol)
   Genes: BJKHBEAE_00963 or BJKHBEAE_03119 or BJKHBEAE_04011

7. Octanoyl-CoA:acetyl-CoA C-acyltransferase, EC 2.3.1.16, 2.3.1.9
   Acetyl-CoA + Octanoyl-CoA <=> CoA + 3-Oxodecanoyl-CoA  (cytosol)
   Genes: BJKHBEAE_00895 or BJKHBEAE_00962 or BJKHBEAE_01083 or BJKHBEAE_03118 or BJKHBEAE_04013

8. (S)-Hydroxydecanoyl-CoA:NAD+ oxidoreductase, EC 1.1.1.35
   NAD + (S)-Hydroxydecanoyl-CoA <=> H+ + NADH + 3-Oxodecanoyl-CoA  (cytosol)
   Genes: BJKHBEAE_00963 or BJKHBEAE_03119 or BJKHBEAE_04011

9. myristoyl-CoA:acetylCoA C-myristoyltransferase, EC 2.3.1.16, 2.3.1.9
   Acetyl-CoA + Myristoyl-CoA <=> CoA + 3-Oxopalmitoyl-CoA  (cytosol)
   Genes: BJKHBEAE_00895 or BJKHBEAE_00962 or BJKHBEAE_01083 or BJKHBEAE_03118 or BJKHBEAE_04013

10. (S)-3-Hydroxyhexadecanoyl-CoA:NAD+ oxidoreductase, EC 1.1.1.35
   NAD + (S)-3-Hydroxyhexadecanoyl-CoA <=> H+ + NADH + 3-Oxopalmitoyl-CoA  (cytosol)
   Genes: BJKHBEAE_00963 or BJKHBEAE_03119 or BJKHBEAE_04011

11. Decanoyl-CoA:acetyl-CoA C-acyltransferase, EC 2.3.1.16, 2.3.1.9
   Acetyl-CoA + Decanoyl-CoA <=> CoA + 3-Oxododecanoyl-CoA  (cytosol)
   Genes: BJKHBEAE_00895 or BJKHBEAE_00962 or BJKHBEAE_01083 or BJKHBEAE_03118 or BJKHBEAE_04013

12. (S)-3-Hydroxydodecanoyl-CoA:NAD+ oxidoreductase, EC 1.1.1.35
   NAD + (S)-3-Hydroxydodecanoyl-CoA <=> H+ + NADH + 3-Oxododecanoyl-CoA  (cytosol)
   Genes: BJKHBEAE_00963 or BJKHBEAE_03119 or BJKHBEAE_04011

13. Hexanoyl-CoA:acetyl-CoA C-acyltransferase, EC 2.3.1.16, 2.3.1.9
   Acetyl-CoA + Hexanoyl-CoA <=> CoA + 3-Oxooctanoyl-CoA  (cytosol)
   Genes: BJKHBEAE_00895 or BJKHBEAE_00962 or BJKHBEAE_01083 or BJKHBEAE_03118 or BJKHBEAE_04013

14. (S)-Hydroxyoctanoyl-CoA:NAD+ oxidoreductase, EC 1.1.1.35
   NAD + (S)-Hydroxyoctanoyl-CoA <=> H+ + NADH + 3-Oxooctanoyl-CoA  (cytosol)
   Genes: BJKHBEAE_00963 or BJKHBEAE_03119 or BJKHBEAE_04011

15. rxn03796, EC 2.3.1.16, 2.3.1.9
   CoA + Benzoyl acetyl-CoA <=> H+ + Acetyl-CoA + Benzoyl-CoA  (cytosol)
   Genes: BJKHBEAE_00895 or BJKHBEAE_00962 or BJKHBEAE_01083 or BJKHBEAE_03118 or BJKHBEAE_04013

16. Acyl-CoA:acetyl-CoA C-acyltransferase, EC 2.3.1.16, 2.3.1.9
   Acetyl-CoA + Acyl-CoA <=> CoA + 3-Oxoacyl-CoA  (cytosol)
   Genes: BJKHBEAE_00895 or BJKHBEAE_00962 or BJKHBEAE_01083 or BJKHBEAE_03118 or BJKHBEAE_04013

17. (3S)-3-Hydroxyacyl-CoA:NAD+ oxidoreductase, EC 1.1.1.35
   NAD + (S)-3-Hydroxyacyl-CoA <=> H+ + NADH + 3-Oxoacyl-CoA  (cytosol)
   Genes: BJKHBEAE_00963 or BJKHBEAE_03119 or BJKHBEAE_04011

18. Lauroyl-CoA:acetyl-CoA C-acyltransferase, EC 2.3.1.16, 2.3.1.9
   Acetyl-CoA + Lauroyl-CoA <=> CoA + 3-Oxotetradecanoyl-CoA  (cytosol)
   Genes: BJKHBEAE_00895 or BJKHBEAE_00962 or BJKHBEAE_01083 or BJKHBEAE_03118 or BJKHBEAE_04013

19. (S)-3-Hydroxytetradecanoyl-CoA:NAD+ oxidoreductase, EC 1.1.1.35
   H+ + NADH + 3-Oxotetradecanoyl-CoA => NAD + (S)-3-Hydroxytetradecanoyl-CoA  (cytosol)
   Genes: BJKHBEAE_00963 or BJKHBEAE_03119 or BJKHBEAE_04011

20. rxn07681, EC 2.3.1.16, 2.3.1.9
   Acetyl-CoA + OPC6-CoA <=> CoA + 3-Oxo-OPC8-CoA  (cytosol)
   Genes: BJKHBEAE_00895 or BJKHBEAE_00962 or BJKHBEAE_01083 or BJKHBEAE_03118 or BJKHBEAE_04013

21. rxn07680, EC 1.1.1.35
   NAD + 3-Hydroxy-OPC8-CoA <=> H+ + NADH + 3-Oxo-OPC8-CoA  (cytosol)
   Genes: BJKHBEAE_00963 or BJKHBEAE_03119 or BJKHBEAE_04011

22. rxn07685, EC 2.3.1.16, 2.3.1.9
   Acetyl-CoA + OPC4-CoA <=> CoA + 3-Oxo-OPC6-CoA  (cytosol)
   Genes: BJKHBEAE_00895 or BJKHBEAE_00962 or BJKHBEAE_01083 or BJKHBEAE_03118 or BJKHBEAE_04013

23. rxn07684, EC 1.1.1.35
   NAD + 3-Hydroxy-OPC6-CoA <=> H+ + NADH + 3-Oxo-OPC6-CoA  (cytosol)
   Genes: BJKHBEAE_00963 or BJKHBEAE_03119 or BJKHBEAE_04011

24. rxn07689, EC 2.3.1.16, 2.3.1.9
   Acetyl-CoA + (+)-7-Isojasmonic acid CoA <=> CoA + 3-Oxo-OPC4-CoA  (cytosol)
   Genes: BJKHBEAE_00895 or BJKHBEAE_00962 or BJKHBEAE_01083 or BJKHBEAE_03118 or BJKHBEAE_04013

25. rxn07688, EC 1.1.1.35
   NAD + 3-Hydroxy-OPC4-CoA <=> H+ + NADH + 3-Oxo-OPC4-CoA  (cytosol)
   Genes: BJKHBEAE_00963 or BJKHBEAE_03119 or BJKHBEAE_04011

26. rxn07727, EC 2.3.1.16, 2.3.1.9
   Acetyl-CoA + (4Z,7Z,10Z,13Z,16Z,19Z)-Docosahexaenoyl-CoA <=> CoA + (6Z,9Z,12Z,15Z,18Z,21Z)-3-Oxotetracosahexa-6,9,12,15,18,21-enoyl-CoA  (cytosol)
   Genes: BJKHBEAE_00895 or BJKHBEAE_00962 or BJKHBEAE_01083 or BJKHBEAE_03118 or BJKHBEAE_04013

27. rxn07743, EC 2.3.1.16, 2.3.1.9
   Acetyl-CoA + (4Z,7Z,10Z,13Z,16Z)-Docosapentaenoyl-CoA <=> CoA + (6Z,9Z,12Z,15Z,18Z)-3-Oxotetracosapenta-6,9,12,15,18-enoyl-CoA  (cytosol)
   Genes: BJKHBEAE_00895 or BJKHBEAE_00962 or BJKHBEAE_01083 or BJKHBEAE_03118 or BJKHBEAE_04013

28. 7-methyl-3-oxo-6-octenoyl-CoA:acetyl-CoA C-acyltransferase, EC 2.3.1.16, 2.3.1.9
   CoA + 7-Methyl-3-oxo-6-octenoyl-CoA <=> Acetyl-CoA + 5-Methylhex-4-enoyl-CoA  (cytosol)
   Genes: BJKHBEAE_00895 or BJKHBEAE_00962 or BJKHBEAE_01083 or BJKHBEAE_03118 or BJKHBEAE_04013

29. 3-methylcrotonyl-CoA:acetyl-CoA C-acyltransferase, EC 2.3.1.16, 2.3.1.9
   CoA + 5-Methyl-3-oxo-4-hexenoyl-CoA <=> H+ + Acetyl-CoA + Dimethylacryloyl-CoA  (cytosol)
   Genes: BJKHBEAE_00895 or BJKHBEAE_00962 or BJKHBEAE_01083 or BJKHBEAE_03118 or BJKHBEAE_04013

30. 3alpha,7alpha,24-trihydroxy-5beta-cholestanoyl-CoA:NAD+ oxidoreductase, EC 1.1.1.35
   NAD + 3alpha,7alpha,24-Trihydroxy-5beta-cholestanoyl-CoA <=> H+ + NADH + 3alpha,7alpha-Dihydroxy-5beta-24-oxocholestanoyl-CoA  (cytosol)
   Genes: BJKHBEAE_00963 or BJKHBEAE_03119 or BJKHBEAE_04011

31. acetyl-CoA C-acyltransferase, putative / 3-ketoacyl-CoA thiolase, putative, EC 2.3.1.16, 2.3.1.9
   CoA + 3alpha,7alpha-Dihydroxy-5beta-24-oxocholestanoyl-CoA => Propionyl-CoA + Chenodeoxyglycocholoyl-CoA  (cytosol)
   Genes: BJKHBEAE_00895 or BJKHBEAE_00962 or BJKHBEAE_01083 or BJKHBEAE_03118 or BJKHBEAE_04013

32. 3alpha,7alpha,12alpha,24-tetrahydroxy-5beta-cholestanoyl-CoA:NAD+ oxidoreductase, EC 1.1.1.35
   NAD + 3alpha,7alpha,12alpha,24-Tetrahydroxy-5beta-cholestanoyl-CoA <=> H+ + NADH + 3alpha,7alpha,12alpha-Trihydroxy-5beta-24-oxocholestanoyl-CoA  (cytosol)
   Genes: BJKHBEAE_00963 or BJKHBEAE_03119 or BJKHBEAE_04011

33. 3alpha,7alpha,12alpha,24-tetrahydroxy-5beta-cholestanoyl-CoA:NAD+ oxidoreductase, EC 1.1.1.35
   NAD + (24R,25R)-3alpha,7alpha,12alpha,24-Tetrahydroxy-5beta-cholestan-26- oyl-CoA <=> H+ + NADH + 3alpha,7alpha,12alpha-Trihydroxy-5beta-24-oxocholestanoyl-CoA  (cytosol)
   Genes: BJKHBEAE_00963 or BJKHBEAE_03119 or BJKHBEAE_04011

34. (3S)-3-Hydroxyacyl-CoA:NAD+ oxidoreductase, EC 1.1.1.35
   NAD + (Hydroxymethylphenyl)succinyl-CoA <=> H+ + NADH + Benzoylsuccinyl-CoA  (cytosol)
   Genes: BJKHBEAE_00963 or BJKHBEAE_03119 or BJKHBEAE_04011

35. (S)-3-hydroxyacyl-CoA:NAD+ oxidoreductase, EC 1.1.1.35
   H+ + NADH + 3-Oxoadipyl-CoA => NAD + (3S)-3-Hydroxyadipyl-CoA  (cytosol)
   Genes: BJKHBEAE_00963 or BJKHBEAE_03119 or BJKHBEAE_04011

36. 3-hydroxy-5-methylhex-4-enoyl-CoA:NAD+ oxidoreductase, EC 1.1.1.35
   NAD + 3-Hydroxy-5-methylhex-4-enoyl-CoA <=> H+ + NADH + 5-Methyl-3-oxo-4-hexenoyl-CoA  (cytosol)
   Genes: BJKHBEAE_00963 or BJKHBEAE_03119 or BJKHBEAE_04011

37. 3-hydroxyacyl-CoA dehydrogenase (3-oxooctadecanoyl-CoA), EC 1.1.1.35
   NAD + (S)-3-Hydroxyoctadecanoyl-CoA => H+ + NADH + 3-Oxostearoyl-CoA  (cytosol)
   Genes: BJKHBEAE_00963 or BJKHBEAE_03119 or BJKHBEAE_04011

38. 3-ketoacyl-CoA thiolase, EC 2.3.1.16, 2.3.1.9
   CoA + 3-Oxostearoyl-CoA => H+ + Acetyl-CoA + Palmitoyl-CoA  (cytosol)
   Genes: BJKHBEAE_00895 or BJKHBEAE_00962 or BJKHBEAE_01083 or BJKHBEAE_03118 or BJKHBEAE_04013

39. phenazine-1-carboxylic acid synthesis, step 2, EC 1.1.1.399
   H2O + 2-amino-2-deoxyisochorismic acid => H+ + Pyruvate + trans-2,3-dihydro-3-hydroxyanthranilic acid  (cytosol)
   Genes: BJKHBEAE_02374 or BJKHBEAE_02682 or BJKHBEAE_03185

40. 3-Hydroxy-2-methylpropanoate:NAD+ oxidoreductase, EC 1.1.1.35
   NAD + (2R)-3-hydroxy-2-methylpropanoate <=> H+ + NADH + (2S)-2-methyl-3-oxopropanoate  (cytosol)
   Genes: BJKHBEAE_00963 or BJKHBEAE_03119 or BJKHBEAE_04011

Genes: BJKHBEAE_00895, BJKHBEAE_00962, BJKHBEAE_01083, BJKHBEAE_03118, BJKHBEAE_04013, BJKHBEAE_00963, BJKHBEAE_03119, BJKHBEAE_04011, BJKHBEAE_02374, BJKHBEAE_02682, BJKHBEAE_03185